Pathway: Metabolic pathways - Eptesicus fuscus (big brown bat) (part 2 of 14)
KEGG pathway efus01100
Organism: Eptesicus fuscus (big brown bat) (Eukaryotes > Animals > Mammals > Chiroptera)
Genes are placed on KEGG's reference pathway by orthology. The organism may not use every step.

[N-glycan precursor biosynthesis (module M00055, complete in this genome)]
15. (Glc)2 (GlcNAc)2 (Man)9 (PP-Dol)1 <=> (Glc)3 (GlcNAc)2 (Man)9 (PP-Dol)1. Dolichyl D-glucosyl phosphate + G10599 <=> Dolichyl phosphate + G00008 (R06264, EC 2.4.1.256). Catalysed by alpha-1,2-glucosyltransferase: ALG10 (103285196).

[Citrate cycle (TCA cycle, Krebs cycle) (module M00009, complete in this genome)]
1. Acetyl-CoA + Oxaloacetate <=> Citrate. Citrate + CoA <=> Acetyl-CoA + H2O + Oxaloacetate (R00351, EC 2.3.3.1). Catalysed by citrate synthase: CS (103292425).
2. Citrate <=> Isocitrate. Citrate <=> cis-Aconitate + H2O (R01325, EC 4.2.1.3). Catalysed by aconitate hydratase: ACO2 (103289062), ACO1 (103299814). Then: Isocitrate <=> cis-Aconitate + H2O (R01900, EC 4.2.1.3). Catalysed by aconitate hydratase: ACO2, ACO1. Alternatively: Citrate <=> Isocitrate (R01324, EC 4.2.1.3). Catalysed by aconitate hydratase: ACO2, ACO1.
3. Isocitrate <=> 2-Oxoglutarate. Isocitrate + NADP+ <=> Oxalosuccinate + NADPH + H+ (R01899, EC 1.1.1.42). Catalysed by isocitrate dehydrogenase: IDH1 (103289356), IDH2 (103304344). Then: Oxalosuccinate <=> 2-Oxoglutarate + CO2 (R00268, EC 1.1.1.42). Catalysed by isocitrate dehydrogenase: IDH1, IDH2. Alternatively: Isocitrate + NADP+ <=> 2-Oxoglutarate + CO2 + NADPH + H+ (R00267, EC 1.1.1.42). Catalysed by isocitrate dehydrogenase: IDH1, IDH2. Alternatively: Isocitrate + NAD+ <=> 2-Oxoglutarate + CO2 + NADH + H+ (R00709, EC 1.1.1.41). Catalysed by isocitrate dehydrogenase (NAD+): IDH3B (103285616), IDH3G (103302214), IDH3A (103303834).
4. 2-Oxoglutarate + Enzyme N6-(lipoyl)lysine => [Dihydrolipoyllysine-residue succinyltransferase] S-succinyldihydrolipoyllysine. 2-Oxoglutarate + Thiamin diphosphate <=> 3-Carboxy-1-hydroxypropyl-ThPP + CO2 (R00621, EC 1.2.4.2). Catalysed by 2-oxoglutarate dehydrogenase E1 component: OGDHL (103292830), OGDH (103303600). Then: 3-Carboxy-1-hydroxypropyl-ThPP + Enzyme N6-(lipoyl)lysine <=> [Dihydrolipoyllysine-residue succinyltransferase] S-succinyldihydrolipoyllysine + Thiamin diphosphate (R03316, EC 1.2.4.2). Catalysed by 2-oxoglutarate dehydrogenase E1 component: OGDHL, OGDH. Alternatively: 2-Oxoglutarate + Enzyme N6-(lipoyl)lysine <=> [Dihydrolipoyllysine-residue succinyltransferase] S-succinyldihydrolipoyllysine + CO2 (R01700, EC 1.2.4.2). Catalysed by 2-oxoglutarate dehydrogenase E1 component: OGDHL, OGDH.
5. [Dihydrolipoyllysine-residue succinyltransferase] S-succinyldihydrolipoyllysine => Succinyl-CoA + Enzyme N6-(dihydrolipoyl)lysine. Succinyl-CoA + Enzyme N6-(dihydrolipoyl)lysine <=> CoA + [Dihydrolipoyllysine-residue succinyltransferase] S-succinyldihydrolipoyllysine (R02570, EC 2.3.1.61). Catalysed by 2-oxoglutarate dehydrogenase E2 component (dihydrolipoamide succinyltransferase): DLST (103283573).
6. Enzyme N6-(dihydrolipoyl)lysine <=> Enzyme N6-(lipoyl)lysine. Enzyme N6-(dihydrolipoyl)lysine + NAD+ <=> Enzyme N6-(lipoyl)lysine + NADH + H+ (R07618, EC 1.8.1.4). Catalysed by dihydrolipoyl dehydrogenase: DLD (103293734).
7. Succinyl-CoA <=> Succinate. GTP + Succinate + CoA <=> GDP + Orthophosphate + Succinyl-CoA (R00432, EC 6.2.1.4). Catalysed by succinyl-CoA synthetase alpha subunit: SUCLG1 (103299037); succinyl-CoA synthetase beta subunit: SUCLG2 (103290432), SUCLA2 (103295601). Alternatively: ITP + Succinate + CoA <=> IDP + Orthophosphate + Succinyl-CoA (R00727, EC 6.2.1.4). Catalysed by succinyl-CoA synthetase alpha subunit: SUCLG1; succinyl-CoA synthetase beta subunit: SUCLG2, SUCLA2.
8. Succinate <=> Fumarate. Quinone + Succinate <=> Hydroquinone + Fumarate (R02164, EC 1.3.5.1). Catalysed by succinate dehydrogenase (ubiquinone) flavoprotein subunit: SDHA (103305131); succinate dehydrogenase (ubiquinone) iron-sulfur subunit: SDHB (103292010); succinate dehydrogenase (ubiquinone) cytochrome b560 subunit: SDHC (103296482); succinate dehydrogenase (ubiquinone) membrane anchor subunit: SDHD (103293785).
9. Fumarate <=> (S)-Malate. (S)-Malate <=> Fumarate + H2O (R01082, EC 4.2.1.2). Catalysed by fumarate hydratase, class II: FH (103301629).
10. (S)-Malate <=> Oxaloacetate. (S)-Malate + NAD+ <=> Oxaloacetate + NADH + H+ (R00342, EC 1.1.1.37). Catalysed by malate dehydrogenase: MDH1 (103291490); malate dehydrogenase: MDH2 (103286024).

[Pentose phosphate pathway (Pentose phosphate cycle) (module M00004, complete in this genome)]
1. beta-D-Glucose 6-phosphate <=> D-Glucono-1,5-lactone 6-phosphate. beta-D-Glucose 6-phosphate + NADP+ <=> D-Glucono-1,5-lactone 6-phosphate + NADPH + H+ (R02736, EC 1.1.1.363, 1.1.1.49). Catalysed by glucose-6-phosphate 1-dehydrogenase: G6PD (103302237); hexose-6-phosphate dehydrogenase: H6PD (103295302). Alternatively: beta-D-Glucose 6-phosphate + NAD+ <=> D-Glucono-1,5-lactone 6-phosphate + NADH + H+ (R10907, EC 1.1.1.363). Catalysed by glucose-6-phosphate 1-dehydrogenase: G6PD.
2. D-Glucono-1,5-lactone 6-phosphate <=> 6-Phospho-D-gluconate. D-Glucono-1,5-lactone 6-phosphate + H2O <=> 6-Phospho-D-gluconate (R02035, EC 3.1.1.31). Catalysed by 6-phosphogluconolactonase: PGLS (103299561); hexose-6-phosphate dehydrogenase: H6PD.
3. 6-Phospho-D-gluconate <=> D-Ribulose 5-phosphate. 6-Phospho-D-gluconate + NADP+ <=> D-Ribulose 5-phosphate + CO2 + NADPH + H+ (R01528, EC 1.1.1.44). Catalysed by 6-phosphogluconate dehydrogenase: PGD (103295313). Alternatively: 6-Phospho-D-gluconate + NAD+ <=> D-Ribulose 5-phosphate + CO2 + NADH + H+ (R10221, EC 1.1.1.343). Catalysed by 6-phosphogluconate dehydrogenase: PGD.
4. D-Ribulose 5-phosphate <=> D-Xylulose 5-phosphate (R01529, EC 5.1.3.1). Catalysed by ribulose-phosphate 3-epimerase: RPE (103289349).
5. From the product of step 3: D-Ribulose 5-phosphate <=> D-Ribose 5-phosphate. D-Ribose 5-phosphate <=> D-Ribulose 5-phosphate (R01056, EC 5.3.1.6). Catalysed by ribose 5-phosphate isomerase A: RPIA (103297410).
6. D-Ribose 5-phosphate + D-Xylulose 5-phosphate <=> Sedoheptulose 7-phosphate + D-Glyceraldehyde 3-phosphate. Sedoheptulose 7-phosphate + D-Glyceraldehyde 3-phosphate <=> D-Ribose 5-phosphate + D-Xylulose 5-phosphate (R01641, EC 2.2.1.1). Catalysed by transketolase: TKT (103290421), TKTL2 (103290743), TKTL1 (103302251).
7. Sedoheptulose 7-phosphate + D-Glyceraldehyde 3-phosphate <=> D-Erythrose 4-phosphate + D-Fructose 6-phosphate (R08575, EC 2.2.1.2). Catalysed by transaldolase: TALDO1 (103302572).
8. D-Erythrose 4-phosphate + D-Xylulose 5-phosphate <=> D-Fructose 6-phosphate + D-Glyceraldehyde 3-phosphate. D-Fructose 6-phosphate + D-Glyceraldehyde 3-phosphate <=> D-Erythrose 4-phosphate + D-Xylulose 5-phosphate (R01067, EC 2.2.1.1). Catalysed by transketolase: TKT, TKTL2, TKTL1.
9. D-Fructose 6-phosphate <=> alpha-D-Glucose 6-phosphate. alpha-D-Glucose 6-phosphate <=> D-Fructose 6-phosphate (R13199, EC 5.3.1.9). Catalysed by glucose-6-phosphate isomerase: GPI (103284485).
10. alpha-D-Glucose 6-phosphate <=> beta-D-Glucose 6-phosphate (R02739, EC 5.3.1.9). Catalysed by glucose-6-phosphate isomerase: GPI.

[Glycolysis (Embden-Meyerhof pathway), glucose => pyruvate (module M00001, complete in this genome)]
1. alpha-D-Glucose <=> alpha-D-Glucose 6-phosphate. ATP + alpha-D-Glucose <=> ADP + alpha-D-Glucose 6-phosphate (R01786, EC 2.7.1.1, 2.7.1.2). Catalysed by hexokinase: HK3 (103287205), HK1 (103289509), HKDC1 (103289510), HK2 (103291385); glucokinase: GCK (103303605). Alternatively: alpha-D-Glucose + ADP <=> alpha-D-Glucose 6-phosphate + AMP (R09085, EC 2.7.1.147). Catalysed by ADP-dependent glucokinase: ADPGK (103304631).
2. alpha-D-Glucose 6-phosphate <=> D-Fructose 6-phosphate. Reaction R13199 (GPI), as in step 9 of module M00004.
3. D-Fructose 6-phosphate <=> D-Fructose 1,6-bisphosphate. ATP + D-Fructose 6-phosphate <=> ADP + D-Fructose 1,6-bisphosphate (R00756, EC 2.7.1.11). Catalysed by 6-phosphofructokinase 1: PFKM (103285238), PFKL (103289780), PFKP (103300829).
4. D-Fructose 1,6-bisphosphate <=> Glycerone phosphate + D-Glyceraldehyde 3-phosphate (R01068, EC 4.1.2.13). Catalysed by fructose-bisphosphate aldolase, class I: ALDOB (103286382), ALDOC (103291714), ALDOA (103296278).
5. Glycerone phosphate <=> D-Glyceraldehyde 3-phosphate. D-Glyceraldehyde 3-phosphate <=> Glycerone phosphate (R01015, EC 5.3.1.1). Catalysed by triosephosphate isomerase (TIM): TPI1 (103289030).
6. D-Glyceraldehyde 3-phosphate <=> 3-Phospho-D-glyceroyl phosphate. D-Glyceraldehyde 3-phosphate + Orthophosphate + NAD+ <=> 3-Phospho-D-glyceroyl phosphate + NADH + H+ (R01061, EC 1.2.1.12). Catalysed by glyceraldehyde 3-phosphate dehydrogenase (phosphorylating): 103283408, GAPDH (103289010), 103292606, 103303250, 129148816; glyceraldehyde-3-phosphate dehydrogenase (phosphorylating), spermatogenic: GAPDHS (103284505).
7. 3-Phospho-D-glyceroyl phosphate <=> 3-Phospho-D-glycerate. ATP + 3-Phospho-D-glycerate <=> ADP + 3-Phospho-D-glyceroyl phosphate (R01512, EC 2.7.2.3). Catalysed by phosphoglycerate kinase: PGK2 (103296594), PGK1 (103304775).
8. 3-Phospho-D-glycerate <=> 2-Phospho-D-glycerate. 2-Phospho-D-glycerate <=> 3-Phospho-D-glycerate (R01518, EC 5.4.2.11). Catalysed by 2,3-bisphosphoglycerate-dependent phosphoglycerate mutase: PGAM1 (103288441), PGAM2 (103303608); bisphosphoglycerate/phosphoglycerate mutase: BPGM (103294121).
9. 2-Phospho-D-glycerate <=> Phosphoenolpyruvate. 2-Phospho-D-glycerate <=> Phosphoenolpyruvate + H2O (R00658, EC 4.2.1.11). Catalysed by enolase 1/2/3: ENO2 (103289033), ENO1 (103295301), ENO3 (103299861); enolase 4: ENO4 (103288671).
10. Phosphoenolpyruvate <=> Pyruvate. ATP + Pyruvate <=> ADP + Phosphoenolpyruvate (R00200, EC 2.7.1.40). Catalysed by pyruvate kinase: PKM (103294955); pyruvate kinase isozymes R/L: PKLR (103298891).

[O-glycan biosynthesis, mannose type (core M3) (module M00872, complete in this genome)]
1. Dolichyl phosphate D-mannose + [Protein]-L-serine <=> (Man)1 (Ser/Thr)1. Dolichyl phosphate D-mannose + [Protein]-L-serine <=> Dolichyl phosphate + G13027 (R07620, EC 2.4.1.109). Catalysed by dolichyl-phosphate-mannose-protein mannosyltransferase: POMT2 (103283540), POMT1 (103296008).
2. (Man)1 (Ser/Thr)1 <=> (GlcNAc)1 (Man)1 (Ser/Thr)1. UDP-N-acetyl-D-glucosamine + G13027 <=> UDP + G13087 (R11407, EC 2.4.1.312). Catalysed by protein O-mannose beta-1,4-N-acetylglucosaminyltransferase: POMGNT2 (103297779).
3. (GlcNAc)1 (Man)1 (Ser/Thr)1 <=> O-mannose core M3. G13087 + UDP-N-acetyl-D-galactosamine <=> O-mannose core M3 + UDP (R12292, EC 2.4.1.313). Catalysed by beta-1,3-N-acetylgalactosaminyltransferase 2: B3GALNT2 (103293437).
4. O-mannose core M3 <=> Phospho-core M3. O-mannose core M3 + ATP <=> Phospho-core M3 + ADP (R12293, EC 2.7.1.183). Catalysed by glycoprotein-mannosyl O6-kinase: POMK (103288192).
5. New starting compound: CTP + D-Ribitol 5-phosphate <=> CDP-ribitol. CTP + D-Ribitol 5-phosphate <=> Diphosphate + CDP-ribitol (R02921, EC 2.7.7.40). Catalysed by D-ribitol-5-phosphate cytidylyltransferase: CRPPA (103292306).
6. CDP-ribitol + Phospho-core M3 <=> (GalNAc)1 (GlcNAc)1 (Man)1 (Rib-ol)1 (P)2 (Ser/Thr)1. Phospho-core M3 + CDP-ribitol <=> G13093 + CMP (R12294, EC 2.7.8.-). Catalysed by fukutin: FKTN (103286370).
7. (GalNAc)1 (GlcNAc)1 (Man)1 (Rib-ol)1 (P)2 (Ser/Thr)1 <=> (GalNAc)1 (GlcNAc)1 (Man)1 (Rib-ol)2 (P)3 (Ser/Thr)1. G13093 + CDP-ribitol <=> G13094 + CMP (R12295, EC 2.7.8.-). Catalysed by fukutin-related protein: FKRP (103297691).
8. (GalNAc)1 (GlcNAc)1 (Man)1 (Rib-ol)2 (P)3 (Ser/Thr)1 <=> (GalNAc)1 (GlcNAc)1 (Man)1 (Rib-ol)2 (Xyl)1 (P)3 (Ser/Thr)1. UDP-D-xylose + G13094 <=> UDP + G13095 (R12244, EC 2.4.2.61). Catalysed by alpha-dystroglycan beta1,4-xylosyltransferase: RXYLT1 (103292562).
9. (GalNAc)1 (GlcNAc)1 (Man)1 (Rib-ol)2 (Xyl)1 (P)3 (Ser/Thr)1 <=> (GalNAc)1 (GlcA)1 (GlcNAc)1 (Man)1 (Rib-ol)2 (Xyl)1 (P)3 (Ser/Thr)1. G13095 + UDP-D-glucuronate <=> G13096 + UDP (R12296, EC 2.4.1.-). Catalysed by beta-1,4-glucuronyltransferase 1: B4GAT1 (103290957).
10. (GalNAc)1 (GlcA)1 (GlcNAc)1 (Man)1 (Rib-ol)2 (Xyl)1 (P)3 (Ser/Thr)1 <=> (GalNAc)1 (GlcA)1 (GlcNAc)1 (Man)1 (Rib-ol)2 (Xyl)2 (P)3 (Ser/Thr)1. G13096 + UDP-D-xylose <=> G13097 + UDP (R12297, EC 2.4.2.-). Catalysed by glycosyltransferase-like protein LARGE: LARGE1 (103288915), LARGE2 (103290851).
11. (GalNAc)1 (GlcA)1 (GlcNAc)1 (Man)1 (Rib-ol)2 (Xyl)2 (P)3 (Ser/Thr)1 <=> (GalNAc)1 (GlcA)2 (GlcNAc)1 (Man)1 (Rib-ol)2 (Xyl)2 (P)3 (Ser/Thr)1. G13097 + UDP-D-glucuronate <=> G13098 + UDP (R12298, EC 2.4.1.-). Catalysed by glycosyltransferase-like protein LARGE: LARGE1, LARGE2.

[De novo purine biosynthesis, PRPP + glutamine => IMP (module M00048, complete in this genome)]
1. 5-Phospho-alpha-D-ribose 1-diphosphate + L-Glutamine <=> 5-Phosphoribosylamine. 5-Phosphoribosylamine + Diphosphate + L-Glutamate <=> L-Glutamine + 5-Phospho-alpha-D-ribose 1-diphosphate + H2O (R01072, EC 2.4.2.14). Catalysed by amidophosphoribosyltransferase: PPAT (103284979).
2. 5-Phosphoribosylamine <=> 5'-Phosphoribosylglycinamide. ATP + 5-Phosphoribosylamine + Glycine <=> ADP + Orthophosphate + 5'-Phosphoribosylglycinamide (R04144, EC 6.3.4.13). Catalysed by phosphoribosylamine--glycine ligase / phosphoribosylglycinamide formyltransferase / phosphoribosylformylglycinamidine cyclo-ligase: GART (103289924).
3. 5'-Phosphoribosylglycinamide <=> 5'-Phosphoribosyl-N-formylglycinamide. 10-Formyltetrahydrofolate + 5'-Phosphoribosylglycinamide <=> Tetrahydrofolate + 5'-Phosphoribosyl-N-formylglycinamide (R04325, EC 2.1.2.2). Catalysed by phosphoribosylamine--glycine ligase / phosphoribosylglycinamide formyltransferase / phosphoribosylformylglycinamidine cyclo-ligase: GART.
4. 5'-Phosphoribosyl-N-formylglycinamide <=> 2-(Formamido)-N1-(5'-phosphoribosyl)acetamidine. ATP + 5'-Phosphoribosyl-N-formylglycinamide + L-Glutamine + H2O <=> ADP + Orthophosphate + 2-(Formamido)-N1-(5'-phosphoribosyl)acetamidine + L-Glutamate (R04463, EC 6.3.5.3). Catalysed by phosphoribosylformylglycinamidine synthase: PFAS (103296874).
5. 2-(Formamido)-N1-(5'-phosphoribosyl)acetamidine <=> Aminoimidazole ribotide. ATP + 2-(Formamido)-N1-(5'-phosphoribosyl)acetamidine <=> ADP + Orthophosphate + Aminoimidazole ribotide (R04208, EC 6.3.3.1). Catalysed by phosphoribosylamine--glycine ligase / phosphoribosylglycinamide formyltransferase / phosphoribosylformylglycinamidine cyclo-ligase: GART.
6. Aminoimidazole ribotide <=> 5-Carboxyamino-1-(5-phospho-D-ribosyl)imidazole. Reaction R07404. No gene is listed for this step.
7. 5-Carboxyamino-1-(5-phospho-D-ribosyl)imidazole <=> 1-(5-Phospho-D-ribosyl)-5-amino-4-imidazolecarboxylate. Reaction R07405. No gene is listed for this step.
  Alternative to steps 6-7: Aminoimidazole ribotide <=> 1-(5-Phospho-D-ribosyl)-5-amino-4-imidazolecarboxylate. 1-(5-Phospho-D-ribosyl)-5-amino-4-imidazolecarboxylate <=> Aminoimidazole ribotide + CO2 (R04209, EC 4.1.1.21). Catalysed by phosphoribosylaminoimidazole carboxylase / phosphoribosylaminoimidazole-succinocarboxamide synthase: PAICS (103284981).
8. 1-(5-Phospho-D-ribosyl)-5-amino-4-imidazolecarboxylate <=> 1-(5'-Phosphoribosyl)-5-amino-4-(N-succinocarboxamide)-imidazole. ATP + 1-(5-Phospho-D-ribosyl)-5-amino-4-imidazolecarboxylate + L-Aspartate <=> ADP + Orthophosphate + 1-(5'-Phosphoribosyl)-5-amino-4-(N-succinocarboxamide)-imidazole (R04591, EC 6.3.2.6). Catalysed by phosphoribosylaminoimidazole carboxylase / phosphoribosylaminoimidazole-succinocarboxamide synthase: PAICS.
9. 1-(5'-Phosphoribosyl)-5-amino-4-(N-succinocarboxamide)-imidazole <=> 1-(5'-Phosphoribosyl)-5-amino-4-imidazolecarboxamide. 1-(5'-Phosphoribosyl)-5-amino-4-(N-succinocarboxamide)-imidazole <=> Fumarate + 1-(5'-Phosphoribosyl)-5-amino-4-imidazolecarboxamide (R04559, EC 4.3.2.2). Catalysed by adenylosuccinate lyase: ADSL (103288842).
10. 1-(5'-Phosphoribosyl)-5-amino-4-imidazolecarboxamide <=> 1-(5'-Phosphoribosyl)-5-formamido-4-imidazolecarboxamide. 10-Formyltetrahydrofolate + 1-(5'-Phosphoribosyl)-5-amino-4-imidazolecarboxamide <=> Tetrahydrofolate + 1-(5'-Phosphoribosyl)-5-formamido-4-imidazolecarboxamide (R04560, EC 2.1.2.3). Catalysed by phosphoribosylaminoimidazolecarboxamide formyltransferase / IMP cyclohydrolase: ATIC (103289336).
11. 1-(5'-Phosphoribosyl)-5-formamido-4-imidazolecarboxamide <=> IMP. IMP + H2O <=> 1-(5'-Phosphoribosyl)-5-formamido-4-imidazolecarboxamide (R01127, EC 3.5.4.10). Catalysed by phosphoribosylaminoimidazolecarboxamide formyltransferase / IMP cyclohydrolase: ATIC.

[Lysine degradation, lysine => saccharopine => acetoacetyl-CoA (module M00032, complete in this genome)]
1. L-Lysine <=> N6-(L-1,3-Dicarboxypropyl)-L-lysine. N6-(L-1,3-Dicarboxypropyl)-L-lysine + NADP+ + H2O <=> L-Lysine + 2-Oxoglutarate + NADPH + H+ (R00716, EC 1.5.1.8). Catalysed by alpha-aminoadipic semialdehyde synthase: AASS (103300691).
2. N6-(L-1,3-Dicarboxypropyl)-L-lysine <=> L-2-Aminoadipate 6-semialdehyde. N6-(L-1,3-Dicarboxypropyl)-L-lysine + NAD+ + H2O <=> L-Glutamate + L-2-Aminoadipate 6-semialdehyde + NADH + H+ (R02313, EC 1.5.1.9). Catalysed by alpha-aminoadipic semialdehyde synthase: AASS.
3. L-2-Aminoadipate 6-semialdehyde <=> L-2-Aminoadipate. L-2-Aminoadipate 6-semialdehyde + NAD+ + H2O <=> L-2-Aminoadipate + NADH + H+ (R03102, EC 1.2.1.31). Catalysed by aldehyde dehydrogenase family 7 member A1: ALDH7A1 (103285942). Alternatively: L-2-Aminoadipate 6-semialdehyde + NADP+ + H2O <=> L-2-Aminoadipate + NADPH + H+ (R03103, EC 1.2.1.31). Catalysed by aldehyde dehydrogenase family 7 member A1: ALDH7A1.
4. L-2-Aminoadipate <=> 2-Oxoadipate. L-2-Aminoadipate + 2-Oxoglutarate <=> 2-Oxoadipate + L-Glutamate (R01939, EC 2.6.1.39). Catalysed by kynurenine/2-aminoadipate aminotransferase: AADAT (103298469).
5. 2-Oxoadipate + Enzyme N6-(lipoyl)lysine => [Dihydrolipoyllysine-residue succinyltransferase] S-glutaryldihydrolipoyllysine. 2-Oxoadipate + Enzyme N6-(lipoyl)lysine <=> [Dihydrolipoyllysine-residue succinyltransferase] S-glutaryldihydrolipoyllysine + CO2 (R01940, EC 1.2.4.-). Catalysed by 2-oxoadipate dehydrogenase E1 component: DHTKD1 (103294022). Alternatively: 2-Oxoadipate + Thiamin diphosphate <=> 4-Carboxy-1-hydroxybutyryl-ThPP + CO2 (R13166, EC 1.2.4.-). Catalysed by 2-oxoadipate dehydrogenase E1 component: DHTKD1. Then: 4-Carboxy-1-hydroxybutyryl-ThPP + Enzyme N6-(lipoyl)lysine <=> [Dihydrolipoyllysine-residue succinyltransferase] S-glutaryldihydrolipoyllysine + Thiamin diphosphate (R13167, EC 1.2.4.-). Catalysed by 2-oxoadipate dehydrogenase E1 component: DHTKD1.
6. [Dihydrolipoyllysine-residue succinyltransferase] S-glutaryldihydrolipoyllysine => Glutaryl-CoA. Glutaryl-CoA + Enzyme N6-(dihydrolipoyl)lysine <=> CoA + [Dihydrolipoyllysine-residue succinyltransferase] S-glutaryldihydrolipoyllysine (R02571, EC 2.3.1.61). Catalysed by 2-oxoglutarate dehydrogenase E2 component (dihydrolipoamide succinyltransferase): DLST.
  Alternative to steps 5-6: 2-Oxoadipate <=> Glutaryl-CoA. 2-Oxoadipate + CoA + NAD+ <=> Glutaryl-CoA + CO2 + NADH + H+ (R01933, EC 1.2.1.-). Catalysed by dihydrolipoyl dehydrogenase: DLD; 2-oxoglutarate dehydrogenase E2 component (dihydrolipoamide succinyltransferase): DLST; 2-oxoadipate dehydrogenase E1 component: DHTKD1.
7. New starting compound: Enzyme N6-(dihydrolipoyl)lysine <=> Enzyme N6-(lipoyl)lysine. Reaction R07618 (DLD), as in step 6 of module M00009.
8. From the product of step 6: Glutaryl-CoA <=> Crotonoyl-CoA. Glutaryl-CoA + Electron-transferring flavoprotein <=> Crotonoyl-CoA + Reduced electron-transferring flavoprotein + CO2 (R02488, EC 1.3.8.6). Catalysed by glutaryl-CoA dehydrogenase: GCDH (103301008).
9. Crotonoyl-CoA <=> (S)-3-Hydroxybutanoyl-CoA. Reaction R03026 (ECHS1, EHHADH, HADHA), as in step 26 of module M00087.
10. (S)-3-Hydroxybutanoyl-CoA <=> Acetoacetyl-CoA. Reaction R01975 (HADH, EHHADH), as in step 27 of module M00087.

[Methionine salvage pathway (module M00034, complete in this genome)]
1. L-Methionine <=> S-Adenosyl-L-methionine. Orthophosphate + Diphosphate + S-Adenosyl-L-methionine <=> ATP + L-Methionine + H2O (R00177, EC 2.5.1.6). Catalysed by S-adenosylmethionine synthetase: MAT2B (103291576), MAT1A (103292859), MAT2A (103299045).
2. S-Adenosyl-L-methionine <=> S-Adenosylmethioninamine. S-Adenosyl-L-methionine + H+ <=> S-Adenosylmethioninamine + CO2 (R00178, EC 4.1.1.50). Catalysed by S-adenosylmethionine decarboxylase: 103287526, AMD1 (103301577).
3. S-Adenosylmethioninamine <=> 5'-Methylthioadenosine. S-Adenosylmethioninamine + Putrescine <=> 5'-Methylthioadenosine + Spermidine (R01920, EC 2.5.1.16). Catalysed by spermidine synthase: SRM (103295320).
4. 5'-Methylthioadenosine <=> 5-Methylthio-D-ribose. Reaction R01401. No gene is listed for this step.
5. 5-Methylthio-D-ribose <=> S-Methyl-5-thio-D-ribose 1-phosphate. Reaction R04143. No gene is listed for this step.
  Alternative to steps 4-5: 5'-Methylthioadenosine <=> S-Methyl-5-thio-D-ribose 1-phosphate. 5'-Methylthioadenosine + Orthophosphate <=> Adenine + S-Methyl-5-thio-D-ribose 1-phosphate (R01402, EC 2.4.2.28). Catalysed by 5'-methylthioadenosine phosphorylase: MTAP (103297387); purine-nucleoside/S-methyl-5'-thioadenosine phosphorylase / adenosine deaminase: LACC1 (103289661).
6. S-Methyl-5-thio-D-ribose 1-phosphate <=> S-Methyl-5-thio-D-ribulose 1-phosphate (R04420, EC 5.3.1.23). Catalysed by methylthioribose-1-phosphate isomerase: MRI1 (103301058).
7. S-Methyl-5-thio-D-ribulose 1-phosphate <=> 2,3-Diketo-5-methylthiopentyl-1-phosphate. S-Methyl-5-thio-D-ribulose 1-phosphate <=> 2,3-Diketo-5-methylthiopentyl-1-phosphate + H2O (R07392, EC 4.2.1.109). Catalysed by methylthioribulose-1-phosphate dehydratase: APIP (103290881).
8. 2,3-Diketo-5-methylthiopentyl-1-phosphate <=> 2-Hydroxy-3-keto-5-methylthiopentenyl-1-phosphate. Reaction R07393. No gene is listed for this step.
9. 2-Hydroxy-3-keto-5-methylthiopentenyl-1-phosphate <=> 1,2-Dihydroxy-5-(methylthio)pent-1-en-3-one. Reaction R07394. No gene is listed for this step.
  Alternative to steps 8-9: 2,3-Diketo-5-methylthiopentyl-1-phosphate <=> 1,2-Dihydroxy-5-(methylthio)pent-1-en-3-one. 2,3-Diketo-5-methylthiopentyl-1-phosphate + H2O <=> 1,2-Dihydroxy-5-(methylthio)pent-1-en-3-one + Orthophosphate (R07395, EC 3.1.3.77). Catalysed by enolase-phosphatase E1: ENOPH1 (103287896).
10. 1,2-Dihydroxy-5-(methylthio)pent-1-en-3-one <=> 4-Methylthio-2-oxobutanoic acid. 1,2-Dihydroxy-5-(methylthio)pent-1-en-3-one + Oxygen <=> 4-Methylthio-2-oxobutanoic acid + Formate (R07364, EC 1.13.11.54). Catalysed by 1,2-dihydroxy-3-keto-5-methylthiopentene dioxygenase: ADI1 (103283181).
11. 4-Methylthio-2-oxobutanoic acid <=> L-Methionine. 4-Methylthio-2-oxobutanoic acid + L-Glutamate <=> L-Methionine + 2-Oxoglutarate (R07396, EC 2.6.1.5). Catalysed by tyrosine aminotransferase: TAT (103284643).

[Leucine degradation, leucine => acetoacetate + acetyl-CoA (module M00036, complete in this genome)]
1. L-Leucine <=> 4-Methyl-2-oxopentanoate. L-Leucine + 2-Oxoglutarate <=> 4-Methyl-2-oxopentanoate + L-Glutamate (R01090, EC 2.6.1.42). Catalysed by branched-chain amino acid aminotransferase: BCAT1 (103285153), BCAT2 (103297652).
2. 4-Methyl-2-oxopentanoate + Enzyme N6-(lipoyl)lysine => [Dihydrolipoyllysine-residue (2-methylpropanoyl)transferase] S-(3-methylbutanoyl)dihydrolipoyllysine. 4-Methyl-2-oxopentanoate + Thiamin diphosphate <=> 3-Methyl-1-hydroxybutyl-ThPP + CO2 (R07601, EC 1.2.4.4). Catalysed by 2-oxoisovalerate dehydrogenase E1 component subunit alpha: BCKDHA (103284285); 2-oxoisovalerate dehydrogenase E1 component subunit beta: BCKDHB (103284343). Then: 3-Methyl-1-hydroxybutyl-ThPP + Enzyme N6-(lipoyl)lysine <=> [Dihydrolipoyllysine-residue (2-methylpropanoyl)transferase] S-(3-methylbutanoyl)dihydrolipoyllysine + Thiamin diphosphate (R07602, EC 1.2.4.4). Catalysed by 2-oxoisovalerate dehydrogenase E1 component subunit alpha: BCKDHA; 2-oxoisovalerate dehydrogenase E1 component subunit beta: BCKDHB.
3. [Dihydrolipoyllysine-residue (2-methylpropanoyl)transferase] S-(3-methylbutanoyl)dihydrolipoyllysine <=> 3-Methylbutanoyl-CoA + Enzyme N6-(dihydrolipoyl)lysine. 3-Methylbutanoyl-CoA + Enzyme N6-(dihydrolipoyl)lysine <=> CoA + [Dihydrolipoyllysine-residue (2-methylpropanoyl)transferase] S-(3-methylbutanoyl)dihydrolipoyllysine (R04097, EC 2.3.1.168). Catalysed by 2-oxoisovalerate dehydrogenase E2 component (dihydrolipoyl transacylase): DBT (103291126).
4. Enzyme N6-(dihydrolipoyl)lysine <=> Enzyme N6-(lipoyl)lysine. Reaction R07618 (DLD), as in step 6 of module M00009.
5. From the product of step 3: 3-Methylbutanoyl-CoA <=> 3-Methylcrotonyl-CoA. 3-Methylbutanoyl-CoA + FAD <=> 3-Methylcrotonyl-CoA + FADH2 (R04095, EC 1.3.8.4, 1.3.8.7). Catalysed by acyl-CoA dehydrogenase: ACADM; isovaleryl-CoA dehydrogenase: IVD (103287312).
6. 3-Methylcrotonyl-CoA <=> 3-Methylglutaconyl-CoA. ATP + 3-Methylcrotonyl-CoA + HCO3- <=> ADP + Orthophosphate + 3-Methylglutaconyl-CoA (R04138, EC 6.4.1.4). Catalysed by 3-methylcrotonyl-CoA carboxylase alpha subunit: MCCC1 (103286765); 3-methylcrotonyl-CoA carboxylase beta subunit: MCCC2 (103305333).
7. 3-Methylglutaconyl-CoA <=> (S)-3-Hydroxy-3-methylglutaryl-CoA. (S)-3-Hydroxy-3-methylglutaryl-CoA <=> 3-Methylglutaconyl-CoA + H2O (R02085, EC 4.2.1.18). Catalysed by methylglutaconyl-CoA hydratase: AUH (103300025).
8. (S)-3-Hydroxy-3-methylglutaryl-CoA <=> Acetoacetate. (S)-3-Hydroxy-3-methylglutaryl-CoA <=> Acetyl-CoA + Acetoacetate (R01360, EC 4.1.3.4). Catalysed by hydroxymethylglutaryl-CoA lyase: HMGCL (103291950), HMGCLL1 (103295773).

[Gluconeogenesis, oxaloacetate => fructose-6P (module M00003, complete in this genome)]
1. Oxaloacetate <=> Phosphoenolpyruvate. GTP + Oxaloacetate <=> GDP + Phosphoenolpyruvate + CO2 (R00431, EC 4.1.1.32). Catalysed by phosphoenolpyruvate carboxykinase (GTP): PCK1 (103285773), PCK2 (103301495). Alternatively: ITP + Oxaloacetate <=> IDP + Phosphoenolpyruvate + CO2 (R00726, EC 4.1.1.32). Catalysed by phosphoenolpyruvate carboxykinase (GTP): PCK1, PCK2.
2. Phosphoenolpyruvate <=> 2-Phospho-D-glycerate. Reaction R00658 (ENO2, ENO1, ENO3, ENO4), as in step 9 of module M00001.
3. 2-Phospho-D-glycerate <=> 3-Phospho-D-glycerate. Reaction R01518 (PGAM1, PGAM2, BPGM), as in step 8 of module M00001.
4. 3-Phospho-D-glycerate <=> 3-Phospho-D-glyceroyl phosphate. Reaction R01512 (PGK2, PGK1), as in step 7 of module M00001.
5. 3-Phospho-D-glyceroyl phosphate <=> D-Glyceraldehyde 3-phosphate. Reaction R01061 (103283408, GAPDH, 103292606, 103303250, 129148816, GAPDHS), as in step 6 of module M00001.
6. D-Glyceraldehyde 3-phosphate <=> Glycerone phosphate. Reaction R01015 (TPI1), as in step 5 of module M00001.
7. Glycerone phosphate + D-Glyceraldehyde 3-phosphate <=> D-Fructose 1,6-bisphosphate. Reaction R01068 (ALDOB, ALDOC, ALDOA), as in step 4 of module M00001.
8. D-Fructose 1,6-bisphosphate <=> D-Fructose 6-phosphate. D-Fructose 1,6-bisphosphate + H2O <=> D-Fructose 6-phosphate + Orthophosphate (R00762, EC 3.1.3.11). Catalysed by fructose-1,6-bisphosphatase I: FBP2 (103297883), FBP1 (103297911).

[Glucuronate pathway (uronate pathway) (module M00014, complete in this genome)]
1. UDP-glucose <=> UDP-glucuronate. UDP-glucose + H2O + 2 NAD+ <=> UDP-glucuronate + 2 NADH + 2 H+ (R00286, EC 1.1.1.22). Catalysed by UDPglucose 6-dehydrogenase: UGDH (103284913).
2. UDP-glucuronate <=> beta-D-Glucuronoside. UDP-glucuronate + ROH <=> UDP + beta-D-Glucuronoside (R01383, EC 2.4.1.17). Catalysed by glucuronosyltransferase: 103283210, 103283443, 103283444, 103301735, 103303629, 103303631, 103303632, 103303637, 103303638, 103304921, 129147050, 129150490, 129150707, 129151981.
3. beta-D-Glucuronoside <=> D-Glucuronate. H2O + beta-D-Glucuronoside <=> D-Glucuronate + Alcohol (R01478, EC 3.2.1.31). Catalysed by beta-glucuronidase: GUSB (103286271); klotho: KL (103303311).
4. D-Glucuronate <=> L-Gulonate. L-Gulonate + NADP+ <=> D-Glucuronate + NADPH + H+ (R01481, EC 1.1.1.2). Catalysed by alcohol dehydrogenase (NADP+): AKR1A1 (103294788).
5. L-Gulonate <=> 3-Dehydro-L-gulonate. L-Gulonate + NAD+ <=> 3-Dehydro-L-gulonate + NADH + H+ (R02640, EC 1.1.1.45). Catalysed by L-gulonate 3-dehydrogenase: CRYL1 (103301254).
6. 3-Dehydro-L-gulonate <=> L-Xylulose. 3-Dehydro-L-gulonate <=> L-Xylulose + CO2 (R01905, EC 4.1.1.34). Catalysed by dehydro-L-gulonate decarboxylase: BKGD (103292930).
7. L-Xylulose <=> Xylitol. Xylitol + NADP+ <=> L-Xylulose + NADPH + H+ (R01904, EC 1.1.1.10). Catalysed by L-xylulose reductase: DCXR (103298338).
8. Xylitol <=> D-Xylulose. Xylitol + NAD+ <=> D-Xylulose + NADH + H+ (R01896, EC 1.1.1.14). Catalysed by L-iditol 2-dehydrogenase: SORD (103287386).
9. D-Xylulose <=> D-Xylulose 5-phosphate. ATP + D-Xylulose <=> ADP + D-Xylulose 5-phosphate (R01639, EC 2.7.1.17). Catalysed by xylulokinase: XYLB (103300320).

[N-glycan biosynthesis, complex type (module M00075, complete in this genome)]
1. (GlcNAc)3 (Man)5 (Asn)1 <=> (GlcNAc)3 (Man)3 (Asn)1. G00013 + 2 H2O <=> G00014 + 2 alpha-D-Mannose (R05984, EC 3.2.1.114). Catalysed by alpha-mannosidase II: MAN2A1 (103288792), MAN2A2 (103303009).
2. (GlcNAc)3 (Man)3 (Asn)1 <=> (GlcNAc)4 (Man)3 (Asn)1. UDP-N-acetyl-D-glucosamine + G00014 <=> UDP + G00015 (R05985, EC 2.4.1.143). Catalysed by alpha-1,6-mannosyl-glycoprotein beta-1,2-N-acetylglucosaminyltransferase: MGAT2 (103294942).
3. (GlcNAc)4 (Man)3 (Asn)1 <=> (GlcNAc)5 (Man)3 (Asn)1. UDP-N-acetyl-D-glucosamine + G00015 <=> UDP + G00019 (R05986, EC 2.4.1.144). Catalysed by beta-1,4-mannosyl-glycoprotein beta-1,4-N-acetylglucosaminyltransferase: MGAT3 (103288850).
4. From the product of step 2: (GlcNAc)4 (Man)3 (Asn)1 <=> (GlcNAc)5 (Man)3 (Asn)1. UDP-N-acetyl-D-glucosamine + G00015 <=> UDP + G00020 (R05987, EC 2.4.1.145). Catalysed by alpha-1,3-mannosylglycoprotein beta-1,4-N-acetylglucosaminyltransferase A/B: MGAT4D (103290436), MGAT4A (103299662), MGAT4B (103301683).
5. (GlcNAc)5 (Man)3 (Asn)1 <=> (GlcNAc)6 (Man)3 (Asn)1. UDP-N-acetyl-D-glucosamine + G00020 <=> UDP + G00021 (R05991, EC 2.4.1.155). Catalysed by alpha-1,3(6)-mannosylglycoprotein beta-1,6-N-acetyl-glucosaminyltransferase: MGAT5 (103287756); mannosyl alpha-1,6-glycoprotein beta-1,6-N-acetyl-glucosaminyltransferase, isozyme B: MGAT5B (103298254).
6. (GlcNAc)6 (Man)3 (Asn)1 <=> (GlcNAc)7 (Man)3 (Asn)1. UDP-N-acetyl-D-glucosamine + G00021 <=> UDP + G00022 (R05992, EC 2.4.1.201). Catalysed by alpha-1,3-mannosylglycoprotein beta-1,4-N-acetylglucosaminyltransferase C: MGAT4C (103288069).
7. From the product of step 2: (GlcNAc)4 (Man)3 (Asn)1 <=> Core fucose. GDP-L-fucose + G00015 <=> GDP + Core fucose (R05988, EC 2.4.1.68). Catalysed by glycoprotein 6-alpha-L-fucosyltransferase: FUT8 (103283650).
8. Core fucose <=> (Gal)2 (GlcNAc)4 (LFuc)1 (Man)3 (Asn)1. 2 UDP-D-galactose + Core fucose <=> 2 UDP + G00017 (R05989, EC 2.4.1.38). Catalysed by beta-1,4-galactosyltransferase 1: B4GALT1 (103286482); beta-1,4-galactosyltransferase 2: B4GALT2 (103294809); beta-1,4-galactosyltransferase 3: B4GALT3 (103296477).
9. (Gal)2 (GlcNAc)4 (LFuc)1 (Man)3 (Asn)1 <=> DS 3. 2 CMP-N-acetylneuraminate + G00017 <=> 2 CMP + DS 3 (R05990, EC 2.4.3.1). Catalysed by beta-galactoside alpha-2,6-sialyltransferase (sialyltransferase 1): ST6GAL1 (103295150).

[Adenine ribonucleotide degradation, AMP => Urate (module M00958, complete in this genome)]
1. AMP <=> IMP. AMP + H2O <=> IMP + Ammonia (R00181, EC 3.5.4.6). Catalysed by AMP deaminase: AMPD2 (103291156), AMPD1 (103291210), AMPD3 (103294627).
2. IMP <=> Inosine. IMP + H2O <=> Inosine + Orthophosphate (R01126, EC 3.1.3.5). Catalysed by 5'-nucleotidase: NT5C2 (103288530), NT5C1A (103294765), NT5C (103298404), NT5C1B (103305570); 5'-nucleotidase: NT5E (103289619).
